Fatty acid elongation in Helicobacter pylori Aklavik86
Subsystem of Path2Models BMID000000142440, a genome-scale metabolic model of Helicobacter pylori Aklavik86. It holds 1 reaction and 1 gene.
The model assigns no subsystems; reactions are grouped by the KEGG pathway of their KEGG reaction, so a group may be only a fragment of its pathway. Arrows are two-way because the pipeline did not curate directions.

reaction | equation | compartment | EC | gene rule | PMID
MNXR343_i: butanoyl-CoA:acetyl-CoA C-butanoyltransferase | CoA + 3-oxohexanoyl-CoA ⇌ acetyl-CoA(4-) + butanoyl-CoA | intracellular | 2.3.1.155, 2.3.1.16, 2.3.1.9 | HPAKL86_03635 | -